One subsystem of BiGGr 2810408_4, a genome-scale metabolic model of Escherichia coli O176:H45 (genome 2810408.4): 22 reactions and 23 genes.
The model file names no subsystems; reactions are grouped by the subsystem or pathway that their identifiers have in BiGG, VMH, KEGG or MetaCyc, so a group may be only a fragment of its pathway.

1. Tetraacyldisaccharide 4'kinase, EC 2.7.1.130
   ATP(4-) + 2,3,2',3'-tetrakis(3-hydroxytetradecanoyl)-alpha-D-glucosaminyl-1,6-beta-D-glucosamine 1-phosphate(2-) → ADP(3-) + hydron + lipid IVA(4-)  (cytosol)
   Genes: GBDBDDFG_02798

2. D-glycero-D-manno-hepose 1-phosphate adenyltransferase, EC 2.7.7.70
   ATP(4-) + D-glycero-beta-D-manno-heptose 1-phosphate(2-) + hydron → ADP-D-glycero-beta-D-manno-heptose(2-) + diphosphate(3-)  (cytosol)
   Genes: GBDBDDFG_00643

3. ADP-D-glycero-D-manno-heptose epimerase, EC 5.1.3.20
   ADP-D-glycero-beta-D-manno-heptose(2-) → ADP-L-glycero-beta-D-manno-heptose(2-)  (cytosol)
   Genes: GBDBDDFG_00083

4. heptosyltransferase I (LPS core synthesis), EC 2.4
   ADP-L-glycero-beta-D-manno-heptose(2-) + (Kdo)2-lipid A(6-) (E. coli) → ADP(3-) + hydron + heptosyl-(KDO)2-lipid A(6-)  (cytosol)
   Genes: GBDBDDFG_00081

5. 3-deoxy-D-manno-octulosonic acid transferase, EC 2.4.99.12
   CMP-3-deoxy-beta-D-manno-octulosonate(2-) + lipid IVA(4-) → cytidine 5'-monophosphate(2-) + hydron + (KDO)-lipid IVA(5-)  (cytosol)
   Genes: GBDBDDFG_00071

6. 3-deoxy-D-manno-octulosonic acid transferase, EC 2.4.99.13
   CMP-3-deoxy-beta-D-manno-octulosonate(2-) + (KDO)-lipid IVA(5-) → cytidine 5'-monophosphate(2-) + hydron + (KDO)2-lipid IVA(6-)  (cytosol)
   Genes: GBDBDDFG_00071

7. sedoheptulose 7-phosphate isomerase, EC 5.3.1.28
   sedoheptulose 7-phosphate(2-) → D-glycero-D-manno-heptose 7-phosphate(2-)  (cytosol)
   Genes: GBDBDDFG_03544

8. D-glycero-D-manno-heptose 7-phosphate kinase
   ATP(4-) + D-glycero-D-manno-heptose 7-phosphate(2-) → ADP(3-) + D-glycero-beta-D-manno-heptose 1,7-bisphosphate(4-) + hydron  (cytosol)
   Genes: GBDBDDFG_00643

9. D-glycero-D-manno-heptose 1,7-bisphosphate phosphatase
   D-glycero-beta-D-manno-heptose 1,7-bisphosphate(4-) + H2O → D-glycero-beta-D-manno-heptose 1-phosphate(2-) + phosphate  (cytosol)
   Genes: GBDBDDFG_03566

10. 3-deoxy -D-manno-octulosonic -acid 8-phosphate synthase, EC 2.5.1.55
   aldehydo-D-arabinose 5-phosphate(2-) + H2O + phosphonatoenolpyruvate → 3-deoxy-alpha-D-manno-2-octulosonate-8-phosphate(3-) + phosphate  (cytosol)
   Genes: GBDBDDFG_02531

11. 3-deoxy-manno-octulosonate-8-phosphatase, EC 3.1.3.45
   H2O + 3-deoxy-alpha-D-manno-2-octulosonate-8-phosphate(3-) → 3-deoxy-alpha-D-manno-oct-2-ulosonate + phosphate  (cytosol)
   Genes: GBDBDDFG_00512

12. 3-deoxy-manno-octulosonate cytidylyltransferase, EC 2.7.7.38
   CTP(4-) + 3-deoxy-alpha-D-manno-oct-2-ulosonate → CMP-3-deoxy-beta-D-manno-octulosonate(2-) + diphosphate(3-)  (cytosol)
   Genes: GBDBDDFG_02795

13. UDP-3-O-acetylglucosamine deacetylase, EC 3.5.1.108
   H2O + UDP-3-O-[(3R)-3-hydroxytetradecanoyl]-N-acetylglucosamine(2-) → acetate + UDP-3-O-[(3R)-3-hydroxytetradecanoyl]-alpha-D-glucosamine(1-)  (cytosol)
   Genes: GBDBDDFG_03669

14. lipid A transport via ABC system (periplasm)
   ATP(4-) [cytosol] + H2O [cytosol] + (Kdo)2-lipid A(6-) (E. coli) [cytosol] → ADP(3-) [cytosol] + hydron [cytosol] + (Kdo)2-lipid A(6-) (E. coli) [periplasm] + phosphate [cytosol]
   Genes: GBDBDDFG_02799

15. lipid A transport via ABC system (periplasm to extracellular)
   ATP(4-) [cytosol] + H2O [cytosol] + (Kdo)2-lipid A(6-) (E. coli) [periplasm] → ADP(3-) [cytosol] + hydron [cytosol] + (Kdo)2-lipid A(6-) (E. coli) [extracellular space] + phosphate [cytosol]
   Genes: GBDBDDFG_03854 and GBDBDDFG_03855 and GBDBDDFG_00511 and GBDBDDFG_00509 and GBDBDDFG_00510 and GBDBDDFG_03709 and GBDBDDFG_03160

16. enterobacterial common antigen transferase (flippase, cytoplasm to periplasm)
   alpha-D-FucNAc4-(1->4)-beta-D-ManNAcA-(1->4)-D-GlcNAc-undecaprenyl diphosphate(3-) [cytosol] → alpha-D-FucNAc4-(1->4)-beta-D-ManNAcA-(1->4)-D-GlcNAc-undecaprenyl diphosphate(3-) [periplasm]
   Genes: GBDBDDFG_04332

17. UDP-glucuronate C-4'' decarboxylase, EC 1.1.1.305
   NAD(1-) + UDP-alpha-D-glucuronate(3-) → CO2 + NADH(2-) + UDP-beta-L-threo-pentopyranos-4-ulose(2-)  (cytosol)
   Genes: GBDBDDFG_01465

18. UDP-4''-ketopentose:UDP-4-amino-4-deoxy-L-arabinose aminotransferase, EC 2.6.1.87
   L-glutamate(1-) + UDP-beta-L-threo-pentopyranos-4-ulose(2-) ⇌ 2-oxoglutarate(2-) + UDP-4-amino-4-deoxy-beta-L-arabinopyranose(1-)  (cytosol)
   Genes: GBDBDDFG_01467

19. UDP-L-Ara4N formyltransferase, EC 2.1.2.13
   (6R)-10-formyltetrahydrofolate(2-) + UDP-4-amino-4-deoxy-beta-L-arabinopyranose(1-) → hydron + (6S)-5,6,7,8-tetrahydrofolate(2-) + UDP-4-deoxy-4-formamido-beta-L-arabinopyranose(2-)  (cytosol)
   Genes: GBDBDDFG_01465

20. undecaprenyl phosphate transport (cytoplasm to periplasm)
   ditrans,polycis-undecaprenyl phosphate(2-) [periplasm] → ditrans,polycis-undecaprenyl phosphate(2-) [cytosol]

21. KDO(2)-lipid IV A transport via ABC system (periplasm to extracellular)
   ATP(4-) [cytosol] + H2O [cytosol] + (KDO)2-lipid IVA(6-) [periplasm] → ADP(3-) [cytosol] + hydron [cytosol] + (KDO)2-lipid IVA(6-) [extracellular space] + phosphate [cytosol]
   Genes: GBDBDDFG_03854 and GBDBDDFG_03855 and GBDBDDFG_00511 and GBDBDDFG_00509 and GBDBDDFG_00510 and GBDBDDFG_03709 and GBDBDDFG_03160

22. 3-hydroxybenzoyl-CoA thioesterase
   3-hydroxybenzoyl-CoA(4-) + H2O → 3-hydroxybenzoic acid + coenzyme A(4-)  (cytosol)
   Genes: GBDBDDFG_03205

Genes: GBDBDDFG_00071, GBDBDDFG_02798, GBDBDDFG_02795, GBDBDDFG_03566, GBDBDDFG_03544, GBDBDDFG_00083, GBDBDDFG_00643, GBDBDDFG_02531, GBDBDDFG_00512, GBDBDDFG_03669, GBDBDDFG_02799, GBDBDDFG_04332, GBDBDDFG_01465, GBDBDDFG_01467, GBDBDDFG_00081, GBDBDDFG_03854, GBDBDDFG_03855, GBDBDDFG_00511, GBDBDDFG_00509, GBDBDDFG_00510, GBDBDDFG_03709, GBDBDDFG_03160, GBDBDDFG_03205

Subsystem: Lipopolysaccharide Biosynthesis / Recycling